One subsystem of AGORA2 Escherichia coli 2780750, a genome-scale metabolic model of Escherichia coli 2780750, version 2.01: 19 reactions and 12 genes.

1. 8-amino-7-oxononanoate synthase, EC 2.3.1.47
   L-alanine + H+ + Pimeloyl-CoA <-> 8-Amino-7-oxononanoate + CO2 + CoA  (cytosol)

2. adenosylmethionine-8-amino-7-oxononanoate transaminase, EC 2.6.1.62
   8-Amino-7-oxononanoate + S-Adenosyl-L-methionine <-> S-Adenosyl-4-methylthio-2-oxobutanoate + 7,8-Diaminononanoate  (cytosol)
   Genes: 1116015.3.881.peg

3. dethiobiotin synthase, EC 6.3.3.3
   ATP + CO2 + 7,8-Diaminononanoate -> ADP + Dethiobiotin + 3 H+ + phosphate  (cytosol)
   Genes: 1116015.3.1710.peg or 1116015.3.885.peg

4. Biotin synthase, EC 2.8.1.6
   S-Adenosyl-L-methionine + Dethiobiotin + Sulfur -> Biotin + 5-Deoxyadenosine + H+ + L-methionine  (cytosol)
   Genes: 1116015.3.882.peg

5. Biotin-amide amidohydrolase
   Biotin amide + H2O <-> Biotin + Ammonium  (cytosol)
   Genes: EC2780750_RS21695 or WP_001295506.1

6. Biotin sulfoxide reductase, EC 1.-.-.-
   d-biotin d-sulfoxide + H+ + NADH -> Biotin + H2O + NAD+  (cytosol)
   Genes: EC2780750_RS19545

7. Biotin sulfoxide reductase, EC 1.-.-.-
   d-biotin d-sulfoxide + H+ + NADPH -> Biotin + H2O + NADP+  (cytosol)
   Genes: EC2780750_RS19545

8. biotin-carboxyl-carrier-protein:carbon-dioxide ligase (ADP-forming)
   Holocarboxylase (biotin covalent bound to Lys residue of apoC) + ATP + Bicarbonate -> ADP + Carboxybiotin-carboxyl-carrier protein + H+ + phosphate  (cytosol)
   Genes: (unknown gene and EC2780750_RS24825 and EC2780750_RS17995 and EC2780750_RS17990) or WP_000815510.1

9. Biotinidase (Biotin), EC 3.5.1.12
   Biocytin + H2O -> Biotin + L-lysine  (cytosol)
   Genes: EC2780750_RS21695 or WP_001295506.1

10. Malonyl-CoA methyltransferase BioC, EC 2.1.1.197
   S-Adenosyl-L-methionine + Malonyl-CoA -> S-Adenosyl-L-homocysteine + Malonyl-CoA methyl ester  (cytosol)

11. Malonyl-CoA condensation catalyzed by FabH
   H+ + Malonyl-[acyl-carrier protein] + Malonyl-CoA methyl ester -> 3-ketoglutaryl-ACP methyl ester + CO2 + CoA  (cytosol)

12. 3-ketoacyl-ACP-reductase (FabG)
   3-ketoglutaryl-ACP methyl ester + H+ + NADPH -> 3-hydroxyglutaryl-ACP methyl ester + NADP+  (cytosol)

13. 3-hydroxyacyl-ACP-dehydratase (FabZ)
   3-hydroxyglutaryl-ACP methyl ester -> Enoylglutaryl-ACP methyl ester + H2O  (cytosol)

14. Enoyl-ACP-reductase (FabI)
   Enoylglutaryl-ACP methyl ester + H+ + NADPH -> Glutaryl-ACP methyl ester + NADP+  (cytosol)

15. Glutaryl-ACP condensation catalyzed by FabB or FabF
   Glutaryl-ACP methyl ester + H+ + Malonyl-[acyl-carrier protein] -> 3-ketopimeloyl-ACP methyl ester + acyl carrier protein + CO2  (cytosol)

16. 3-ketoacyl-ACP-reductase (FabG)
   3-ketopimeloyl-ACP methyl ester + H+ + NADPH -> 3-hydroxypimeloyl-ACP methyl ester + NADP+  (cytosol)

17. 3-hydroxyacyl-ACP-dehydratase (FabZ)
   3-hydroxypimeloyl-ACP methyl ester -> Enoylpimeloyl-ACP methyl ester + H2O  (cytosol)

18. Enoyl-ACP-reductase (FabI)
   Enoylpimeloyl-ACP methyl ester + H+ + NADPH -> NADP+ + Pimeloyl-ACP methyl ester  (cytosol)

19. Cleavage of ester from pimeloyl-ACP methyl ester (BioH), EC 3.1.1.85
   H2O + Pimeloyl-ACP methyl ester -> H+ + methanol + Pimeloyl-ACP  (cytosol)
   Genes: 1116015.3.3703_4.peg

Subsystem: Biotin metabolism